Clostridium_beijerinckii_ATCC_35702_SA-1_SEED_model (marcelo-nd/bacarena_DF): Purine metabolism
Organism: Clostridium beijerinckii ATCC 35702
58 reactions and 52 genes.
The model file names no subsystems; reactions are grouped by the subsystem or pathway that their identifiers have in BiGG, VMH, KEGG or MetaCyc, so a group may be only a fragment of its pathway.

- H2O + ATP → ADP + Phosphate + H+ in the cytosol_0. ATP phosphohydrolase (protein-secreting) (EC 3.6.1.15, 3.6.1.3, 3.6.1.5), encoded by fig|864803.3.peg.1510.
- H2O + Guanosine 3',5'-bis(diphosphate) → PPi + GDP in the cytosol_0. guanosine 3 5 bisdiphosphate 3 diphosphohydrolase (EC 3.1.7.2), encoded by fig|864803.3.peg.3464 or fig|864803.3.peg.1607.
- ATP + AMP + H+ ⇌ 2 ADP in the cytosol_0. ATP:AMP phosphotransferase (EC 2.7.4.3), encoded by fig|864803.3.peg.181.
- H2O + dGMP → Phosphate + Deoxyguanosine in the cytosol_0. 2'-Deoxyguanosine 5'-monophosphate phosphohydrolase (EC 3.1.3.5), encoded by fig|864803.3.peg.663.
- Phosphate + Deoxyguanosine ⇌ Guanine + deoxyribose-1-phosphate in the cytosol_0. Deoxyguanosine:orthophosphate ribosyltransferase (EC 2.4.2.1, 2.4.2.4), encoded by fig|864803.3.peg.3285 or fig|864803.3.peg.4350.
- Phosphate + Guanosine ⇌ Guanine + Ribose 1-phosphate in the cytosol_0. guanosine phosphate alpha D ribosyltransferase (EC 2.4.2.1, 2.4.2.15), encoded by fig|864803.3.peg.3285 or fig|864803.3.peg.4350.
- PRPP + Guanine → PPi + H+ + GMP in the cytosol_0. GMP diphosphate 5 phospho alpha D ribosyltransferase (EC 2.4.2.22, 2.4.2.7, 2.4.2.8), encoded by fig|864803.3.peg.4442 or fig|864803.3.peg.104.
- H2O + GMP → Phosphate + Guanosine in the cytosol_0. Guanosine 5'-monophosphate phosphohydrolase (EC 3.1.3.5), encoded by fig|864803.3.peg.663.
- ATP + H+ + GMP ⇌ ADP + GDP in the cytosol_0. ATP GMP phosphotransferase (EC 2.7.4.8), encoded by fig|864803.3.peg.1188 or fig|864803.3.peg.1188.
- H2O + H+ + Guanine → NH3 + XAN in the cytosol_0. Guanine aminohydrolase (EC 3.5.4.3), encoded by fig|864803.3.peg.2157 or fig|864803.3.peg.2059.
- H2O + NAD + HYXN ⇌ NADH + H+ + XAN in the cytosol_0. hypoxanthine NAD plus oxidoreductase (EC 1.17.1.4), encoded by (fig|864803.3.peg.2071 or fig|864803.3.peg.2069) or fig|864803.3.peg.2073 or (fig|864803.3.peg.2069 or fig|864803.3.peg.2072).
- H2O + NAD + XAN → NADH + H+ + Urate in the cytosol_0. xanthine:NAD+ oxidoreductase (EC 1.1.1.204, 1.17.1.4), encoded by (fig|864803.3.peg.2069 or fig|864803.3.peg.2071) and (fig|864803.3.peg.2072 or fig|864803.3.peg.2069) and fig|864803.3.peg.2073.
- PRPP + XAN → PPi + H+ + XMP in the cytosol_0. XMP:pyrophosphate phosphoribosyltransferase (EC 2.4.2.22, 2.4.2.8), encoded by (fig|864803.3.peg.104 or fig|864803.3.peg.4442) or fig|864803.3.peg.2544.
- H2O + XMP → Phosphate + Xanthosine in the cytosol_0. Xanthosine 5'-phosphate phosphohydrolase (EC 3.1.3.5), encoded by fig|864803.3.peg.663.
- Phosphate + Xanthosine ⇌ XAN + Ribose 1-phosphate in the cytosol_0. Xanthosine:orthophosphate ribosyltransferase (EC 2.4.2.-, 2.4.2.1), encoded by (fig|864803.3.peg.4350 or fig|864803.3.peg.3285) or fig|864803.3.peg.2168.
- Phosphate + Inosine ⇌ HYXN + Ribose 1-phosphate in the cytosol_0. inosine phosphate alpha D ribosyltransferase (EC 2.4.2.1, 2.4.2.15), encoded by fig|864803.3.peg.3285 or fig|864803.3.peg.4350.
- PRPP + HYXN → PPi + H+ + IMP in the cytosol_0. IMP diphosphate phospho D ribosyltransferase (EC 2.4.2.8), encoded by fig|864803.3.peg.4442 or fig|864803.3.peg.104.
- GTP + L-Aspartate + IMP → Phosphate + GDP + 2 H+ + Adenylosuccinate in the cytosol_0. IMP:L-aspartate ligase (GDP-forming) (EC 6.3.4.4), encoded by fig|864803.3.peg.2171 or fig|864803.3.peg.5338.
- Adenylosuccinate ⇌ AMP + Fumarate in the cytosol_0. N6 1 2 dicarboxyethylAMP AMP lyase fumarate forming (EC 4.3.2.2), encoded by fig|864803.3.peg.1271 or fig|864803.3.peg.1271.
- SAICAR ⇌ H+ + Fumarate + AICAR in the cytosol_0. 1 5 Phosphoribosyl 5 amino 4 N succinocarboxamide imidazole AMP lyase (EC 4.3.2.2), encoded by fig|864803.3.peg.1271 or fig|864803.3.peg.1271.
- 10-Formyltetrahydrofolate + AICAR ⇌ Tetrahydrofolate + FAICAR in the cytosol_0. 10 Formyltetrahydrofolate 5 phosphoribosyl 5 amino 4 imidazolecarboxamide formyltransferase (EC 2.1.2.3), encoded by fig|864803.3.peg.1102 and (fig|864803.3.peg.3739 or fig|864803.3.peg.1102).
- 10-Formyltetrahydrofolate + GAR ⇌ H+ + Tetrahydrofolate + N-Formyl-GAR in the cytosol_0. 10 Formyltetrahydrofolate 5 phosphoribosylglycinamide formyltransferase (EC 2.1.2.2), encoded by fig|864803.3.peg.1101 or fig|864803.3.peg.1101.
- H2O + ATP + L-Glutamine + N-Formyl-GAR → ADP + Phosphate + L-Glutamate + H+ + 5'-Phosphoribosylformylglycinamidine in the cytosol_0. 5 Phosphoribosylformylglycinamide L glutamine amido ligase ADP forming (EC 6.3.5.3), encoded by fig|864803.3.peg.1096 and fig|864803.3.peg.1096 and unknown gene.
- ATP + 5'-Phosphoribosylformylglycinamidine ⇌ ADP + Phosphate + H+ + AIR in the cytosol_0. 2 Formamido N1 5 phosphoribosylacetamidine cyclo ligase ADP forming (EC 6.3.3.1), encoded by fig|864803.3.peg.1100 or fig|864803.3.peg.1100.
- H2O + IMP ⇌ FAICAR in the cytosol_0. IMP 1,2-hydrolase (decyclizing) (EC 2.1.2.3, 3.5.4.10), encoded by (fig|864803.3.peg.3739 or fig|864803.3.peg.1102) and fig|864803.3.peg.1102.
- H2O + IMP → Phosphate + Inosine in the cytosol_0. Inosine 5'-monophosphate phosphohydrolase (EC 3.1.3.5, 3.1.3.99), encoded by fig|864803.3.peg.663.
- H2O + NAD + IMP ⇌ NADH + H+ + XMP in the cytosol_0. IMP:NAD+ oxidoreductase (EC 1.1.1.205), encoded by fig|864803.3.peg.2206 or fig|864803.3.peg.347.
- Phosphate + Deoxyinosine ⇌ HYXN + deoxyribose-1-phosphate in the cytosol_0. Deoxyinosine:orthophosphate ribosyltransferase (EC 2.4.2.1, 2.4.2.4), encoded by fig|864803.3.peg.3285 or fig|864803.3.peg.4350.
- Phosphate + Deoxyadenosine ⇌ Adenine + deoxyribose-1-phosphate in the cytosol_0. Deoxyadenosine:orthophosphate ribosyltransferase (EC 2.4.2.1), encoded by fig|864803.3.peg.4350 or fig|864803.3.peg.3285.
- H2O + H+ + Adenine → NH3 + HYXN in the cytosol_0. Adenine aminohydrolase (EC 3.5.4.2), encoded by fig|864803.3.peg.1330 or fig|864803.3.peg.2062.
- PRPP + Adenine → PPi + AMP + H+ in the cytosol_0. AMP diphosphate phospho D ribosyltransferase (EC 2.4.2.7, 2.4.2.8), encoded by fig|864803.3.peg.1606.
- Phosphate + Adenosine ⇌ Adenine + Ribose 1-phosphate in the cytosol_0. Adenosine phosphate alpha D ribosyltransferase (EC 2.4.2.1), encoded by fig|864803.3.peg.3285 or fig|864803.3.peg.4350.
- GTP + trdrd → H2O + dGTP + trdox in the cytosol_0. 2 Deoxyguanosine 5 triphosphate oxydized thioredoxin 2 oxidoreductase (EC 1.17.4.2), encoded by fig|864803.3.peg.71.
- ATP + dGDP ⇌ ADP + dGTP in the cytosol_0. ATP dGDP phosphotransferase (EC 2.7.4.6), encoded by fig|864803.3.peg.4446.
- H2O + L-Glutamine + PRPP → PPi + L-Glutamate + H+ + 5-Phosphoribosylamine in the cytosol_0. 5 phosphoribosylamine diphosphate phospho alpha D ribosyltransferase glutamate amidating (EC 2.4.2.14), encoded by fig|864803.3.peg.1099 or fig|864803.3.peg.1829.
- ATP + Glycine + 5-Phosphoribosylamine → ADP + Phosphate + H+ + GAR in the cytosol_0. 5-Phospho-D-ribosylamine:glycine ligase (ADP-forming) (EC 6.3.4.13), encoded by fig|864803.3.peg.1103.
- ATP + GDP ⇌ ADP + GTP in the cytosol_0. ATP GDP phosphotransferase (EC 2.7.4.6), encoded by fig|864803.3.peg.4446.
- H2O + AMP → Phosphate + Adenosine in the cytosol_0. Adenosine 5'-monophosphate phosphohydrolase (EC 3.1.3.5), encoded by fig|864803.3.peg.663.
- ATP + Adenosine ⇌ ADP + AMP + H+ in the cytosol_0. ATP:adenosine 5'-phosphotransferase (EC 2.7.1.20, 2.7.1.74), encoded by fig|864803.3.peg.839.
- ATP + H+ + dGMP ⇌ ADP + dGDP in the cytosol_0. ATP:(d)GMP phosphotransferase (EC 2.7.4.12, 2.7.4.8), encoded by fig|864803.3.peg.1188 or fig|864803.3.peg.1188.
- ATP + L-Aspartate + 5'-Phosphoribosyl-4-carboxy-5-aminoimidazole → ADP + Phosphate + H+ + SAICAR in the cytosol_0. 1 5 Phosphoribosyl 5 amino 4 carboxyimidazole L aspartate ligase ADP forming (EC 6.3.2.6), encoded by fig|864803.3.peg.1098 or fig|864803.3.peg.1100.
- ATP + IDP ⇌ ADP + ITP in the cytosol_0. ATP IDP phosphotransferase (EC 2.7.4.6), encoded by fig|864803.3.peg.4446.
- H2O + ADPribose → AMP + 2 H+ + ribose-5-phosphate in the cytosol_0. ADPribose ribophosphohydrolase (EC 3.6.1.-, 3.6.1.13, 3.6.1.21), encoded by fig|864803.3.peg.2668.
- H2O + Ureidoglycine ⇌ NH3 + Ureidoglycolate in the cytosol_0. Ureidoglycine aminohydrolase (EC 3.5.3.-, 3.5.3.26), encoded by fig|864803.3.peg.2004.
- ADP + trdrd → H2O + dADP + trdox in the cytosol_0. 2 Deoxyadenosine 5 diphosphate oxidized thioredoxin 2 oxidoreductase (EC 1.17.4.1), encoded by fig|864803.3.peg.204 or fig|864803.3.peg.203.
- ATP + H+ + dAMP ⇌ ADP + dADP in the cytosol_0. ATP dAMP phosphotransferase (EC 2.7.4.11, 2.7.4.3), encoded by fig|864803.3.peg.181.
- ATP + dADP ⇌ ADP + dATP in the cytosol_0. ATP dADP phosphotransferase (EC 2.7.4.6), encoded by fig|864803.3.peg.4446.
- ATP + Sulfate ⇌ PPi + APS in the cytosol_0. ATP:sulfate adenylyltransferase (EC 2.7.7.4), encoded by fig|864803.3.peg.4399 or fig|864803.3.peg.4398 or fig|864803.3.peg.4494.
- ATP + GTP ⇌ AMP + 2 H+ + Guanosine 5'-triphosphate,3'-diphosphate in the cytosol_0. ATP GTP 3 diphosphotransferase (EC 2.7.6.5), encoded by fig|864803.3.peg.1607 or (fig|864803.3.peg.4836 or fig|864803.3.peg.1364 or fig|864803.3.peg.2440).
- ATP → PPi + H+ + cAMP in the cytosol_0. ATP diphosphate lyase cyclizing 3 5 cyclic AMP forming (EC 4.6.1.1), encoded by fig|864803.3.peg.4770 or fig|864803.3.peg.4770.
- H2O + 2 H+ + Urea → CO2 + 2 NH3 in the cytosol_0. Urea amidohydrolase (EC 3.5.1.5), encoded by fig|864803.3.peg.2003.
- H2O + dAMP → Phosphate + Deoxyadenosine in the cytosol_0. 2'-Deoxyadenosine 5'-monophosphate phosphohydrolase (EC 3.1.3.5), encoded by fig|864803.3.peg.663.
- GDP + trdrd → H2O + dGDP + trdox in the cytosol_0. 2 Deoxyguanosine 5 diphosphate oxidized thioredoxin 2 oxidoreductase (EC 1.17.4.1), encoded by fig|864803.3.peg.204 or fig|864803.3.peg.203.
- ATP + CO2 + NH3 ⇌ ADP + 2 H+ + Carbamoylphosphate in the cytosol_0. ATP:carbamate phosphotransferase (EC 2.7.2.2), encoded by fig|864803.3.peg.2056.
- H2O + 5-Hydroxyisourate → H+ + 5-Hydroxy-2-oxo-4-ureido-2,5-dihydro-1H-imidazole-5-carboxylate in the cytosol_0. 5-Hydroxyisourate amidohydrolase (EC 3.5.2.17), encoded by fig|864803.3.peg.1043.
- 5-Hydroxy-2-oxo-4-ureido-2,5-dihydro-1H-imidazole-5-carboxylate → CO2 + (R)-Allantoin in the cytosol_0. rxn04457, encoded by unknown gene.
- ATP + trdrd → H2O + dATP + trdox in the cytosol_0. 2 Deoxyadenosine 5 triphosphate oxydized thioredoxin 2 oxidoreductase (EC 1.17.4.2), encoded by fig|864803.3.peg.71.
- H2O + 2 H+ + 5-Ureido-4-imidazole carboxylate ⇌ CO2 + NH3 + 5-Amino-4-imidazole carboxylate in the cytosol_0. rxn03323 (EC 3.5.3.-), encoded by fig|864803.3.peg.2004.

Genes: fig|864803.3.peg.4442, fig|864803.3.peg.104, fig|864803.3.peg.1510, fig|864803.3.peg.3285, fig|864803.3.peg.4350, fig|864803.3.peg.1271, fig|864803.3.peg.2071, fig|864803.3.peg.2069, fig|864803.3.peg.2073, fig|864803.3.peg.2072, fig|864803.3.peg.3464, fig|864803.3.peg.1607, fig|864803.3.peg.181, fig|864803.3.peg.1330, fig|864803.3.peg.2062, fig|864803.3.peg.663, fig|864803.3.peg.71, fig|864803.3.peg.1606, fig|864803.3.peg.1099, fig|864803.3.peg.1829, fig|864803.3.peg.4446, fig|864803.3.peg.2171, fig|864803.3.peg.5338, fig|864803.3.peg.1188, fig|864803.3.peg.1098, fig|864803.3.peg.1100, fig|864803.3.peg.2544, fig|864803.3.peg.3739, fig|864803.3.peg.1102, fig|864803.3.peg.2668, fig|864803.3.peg.2004, fig|864803.3.peg.1103, fig|864803.3.peg.204, fig|864803.3.peg.203, fig|864803.3.peg.4399, fig|864803.3.peg.4398, fig|864803.3.peg.4494, fig|864803.3.peg.4836, fig|864803.3.peg.1364, fig|864803.3.peg.2440, fig|864803.3.peg.4770, fig|864803.3.peg.2003, fig|864803.3.peg.2206, fig|864803.3.peg.347, fig|864803.3.peg.1096, fig|864803.3.peg.839, fig|864803.3.peg.2056, fig|864803.3.peg.2168, fig|864803.3.peg.1043, fig|864803.3.peg.2157, fig|864803.3.peg.2059, fig|864803.3.peg.1101